Pathway: Degradation of aromatic compounds - Pseudodesulfovibrio sediminis
KEGG pathway psef01220
Organism: Pseudodesulfovibrio sediminis (Prokaryotes > Bacteria > Thermodesulfobacteriota > Pseudodesulfovibrio)
Projected from a reference pathway through KEGG orthologs, so not all of it need apply to this organism.
Class: Pathway map

[Reactions]
- 2-Hydroxymuconate <=> gamma-Oxalocrotonate (R03966, EC 5.3.2.6). Catalysed by 4-oxalocrotonate tautomerase: PSDVSF_17790, PSDVSF_19500.
- 2-Hydroxy-5-methyl-cis,cis-muconate <=> 2-Oxo-5-methyl-cis-muconate (R05389, EC 5.3.2.6). Catalysed by 4-oxalocrotonate tautomerase: PSDVSF_17790, PSDVSF_19500.
- 2-Carboxy-2,5-dihydro-5-oxofuran-2-acetate => 2-Oxo-2,3-dihydrofuran-5-acetate. 2-Carboxy-2,5-dihydro-5-oxofuran-2-acetate <=> 2-Oxo-2,3-dihydrofuran-5-acetate + CO2 (R03470, EC 4.1.1.44). Catalysed by 4-carboxymuconolactone decarboxylase: PSDVSF_27310.
- Phenol => 4-Hydroxybenzoate. 4-Hydroxybenzoate <=> Phenol + CO2 (R01238, EC 4.1.1.61). Catalysed by flavin prenyltransferase: ubiX (PSDVSF_09390).
- 1-Hydroxymethylnaphthalene => 1-Naphthaldehyde. 1-Hydroxymethylnaphthalene + NAD+ <=> 1-Naphthaldehyde + NADH + H+ (R06917, EC 1.1.1.1). Catalysed by alcohol dehydrogenase: PSDVSF_24880, PSDVSF_30250.
- (2-Naphthyl)methanol => 2-Naphthaldehyde. (2-Naphthyl)methanol + NAD+ <=> 2-Naphthaldehyde + NADH + H+ (R06927, EC 1.1.1.1). Catalysed by alcohol dehydrogenase: PSDVSF_24880, PSDVSF_30250.
